model1 (xw685813-arch/ecixeh674), a genome-scale metabolic model of an organism or community that the file does not name: subsystems with one or two reactions
The model file names no subsystems; reactions are grouped by the subsystem or pathway that their identifiers have in BiGG, VMH, KEGG or MetaCyc, so a group may be only a fragment of its pathway.

Taurine and hypotaurine metabolism
- Phosphate + Acetyl-CoA -> CoA + Acetylphosphate in the cytosol. acetyl-CoA:phosphate acetyltransferase (EC 2.3.1.8), encoded by yuan-3zusi.CDS.3080.
- ADP + Acetylphosphate -> ATP + Acetate in the cytosol. ATP:acetate phosphotransferase (EC 2.7.2.15, 2.7.2.1), encoded by yuan-3zusi.CDS.524.

Transport, Endoplasmic Reticular
- H2O [extracellular space] <-> H2O [cytosol]. H2Ot5, no gene assigned.

Carbon fixation in photosynthetic organisms
- Sedoheptulose 1,7-bisphosphate <-> Glycerone-phosphate + D-Erythrose4-phosphate in the cytosol. Sedoheptulose 1,7-bisphosphate D-glyceraldehyde-3-phosphate-lyase (EC 4.1.2.13, 4.1.2.-), encoded by yuan-3zusi.CDS.3084 or yuan-3zusi.CDS.2043.
- D-fructose-6-phosphate + Glyceraldehyde3-phosphate <-> D-Xylulose5-phosphate + D-Erythrose4-phosphate in the cytosol. D-Fructose 6-phosphate:D-glyceraldehyde-3-phosphate glycolaldehyde transferase (EC 2.2.1.1), encoded by yuan-3zusi.CDS.2073 or yuan-3zusi.CDS.2074.

aerobic respiration I (cytochrome c)
- NADH + H+ + Ubiquinone-8 -> NAD + Ubiquinol-8 in the cytosol. dihydronicotinamide adenine dinucleotide-coenzyme Q reductase (EC 1.6.5.9, 1.6.5.3, 1.6.5.2), encoded by yuan-3zusi.CDS.1741.

Fatty acid elongation
- NAD + (S)-Hydroxyhexanoyl-CoA <-> NADH + H+ + 3-Oxohexanoyl-CoA in the cytosol. (S)-Hydroxyhexanoyl-CoA:NAD+ oxidoreductase (EC 1.1.1.35, 1.1.1.211), encoded by yuan-3zusi.CDS.2653.

Amino acids and related molecules
- NAD + 3-Hydroxyisobutyrate <-> NADH + H+ + 3-Oxo-2-methylpropanoate in the cytosol. 3-Hydroxy-2-methylpropanoate:NAD+ oxidoreductase (EC 1.1.1.31), encoded by yuan-3zusi.CDS.2653.

sedoheptulose bisphosphate bypass
- ATP + Sedoheptulose7-phosphate -> ADP + H+ + Sedoheptulose 1,7-bisphosphate in the cytosol. ATP:Sedoheptulose 7-phosphate 1-phosphotransferase (EC 2.7.1.11), encoded by yuan-3zusi.CDS.1297.

Biosynthesis of siderophore group nonribosomal peptides
- H2O + Isochorismate -> Pyruvate + 2,3-Dihydroxy-2,3-dihydrobenzoate in the cytosol. Isochorismate pyruvate-hydrolase (EC 3.3.2.1), encoded by yuan-3zusi.CDS.1119.

Amino Acid Metabolism
- H2O + gly-asp-L <-> Glycine + L-Aspartate in the cytosol. aminopeptidase (EC 3.4.13.18), encoded by yuan-3zusi.CDS.2504 or yuan-3zusi.CDS.2703.
- H2O + gly-glu-L <-> L-Glutamate + Glycine in the cytosol. methionyl aminopeptidase, encoded by yuan-3zusi.CDS.2504 or yuan-3zusi.CDS.2703.

S-adenosyl-L-methionine cycle I
- S-Ribosylhomocysteine -> Homocysteine + 4-5-dihydroxy-2-3-pentanedione in the cytosol. S-ribosylhomocysteine lyase (EC 4.4.1.21), encoded by yuan-3zusi.CDS.1148.

Pentose and glucuronate interconversions
- UTP + Glucose-1-phosphate -> PPi + UDP-glucose in the cytosol. UTP:alpha-D-glucose-1-phosphate uridylyltransferase (EC 2.7.7.9), encoded by yuan-3zusi.CDS.300.
- H2O + 2 NAD + UDP-glucose <-> 2 NADH + 3 H+ + UDPglucuronate in the cytosol. UDP-glucose:NAD+ 6-oxidoreductase (EC 1.1.1.22), encoded by yuan-3zusi.CDS.2134.

(aminomethyl)phosphonate degradation
- H2O + PPi -> 2 Phosphate + H+ in the cytosol. diphosphate phosphohydrolase (EC 3.6.1.1), encoded by yuan-3zusi.CDS.2909.

Methionine Metabolism
- L-Serine + Homocysteine <-> H2O + Cystathionine in the cytosol. L-Serine hydro-lyase (adding homocysteine) (EC 4.2.1.22), encoded by yuan-3zusi.CDS.850.

Cysteine Metabolism
- H2S2O3 + O-Acetyl-L-serine + trdrd -> Acetate + H+ + Sulfite + L-Cysteine + trdox in the cytosol. O3-acetyl-L-serine:thiosulfate 2-amino-2-carboxyethyltransferase (reducing, L-cysteine-forming) (EC 2.5.1.49, 2.5.1.47), encoded by yuan-3zusi.CDS.2094 and yuan-3zusi.CDS.1646.
- Adenosine 3-5-bisphosphate + H2O -> Phosphate + AMP in the cytosol. Adenosine 3',5'-bisphosphate 3'-phosphohydrolase (EC 3.1.3.7), no gene assigned.

Lipopolysaccharide Biosynthesis / Recycling
- 2 O16 antigen undecaprenyl diphosphate <-> Bactoprenyl diphosphate + (O16 antigen)x2 undecaprenyl diphosphate in the cytosol. O16 antigen polymerase (periplasm), encoded by yuan-3zusi.CDS.1516.
- (O16 antigen)x2 undecaprenyl diphosphate + O16 antigen undecaprenyl diphosphate <-> Bactoprenyl diphosphate + (O16 antigen)x3 undecaprenyl diphosphate in the cytosol. O16 antigen polymerase (periplasm), encoded by yuan-3zusi.CDS.1516.

poly(ribitol phosphate) wall teichoic acid biosynthesis I (B. subtilis)
- UDP-N-acetyl-D-mannosamine + Undecaprenyl diphospho N-acetyl-glucosamine <-> UDP + N-Acetyl-beta-D-mannosaminyl-1,4-N-acetyl-D- glucosaminyldiphosphoundecaprenol in the cytosol. UDP-N-acetyl-D-mannosamine:N-acetyl-beta-D-glucosaminyldiphosphoundecaprenol beta-1,4-N-acetylmannosaminyltransferase (EC 2.4.1.187), encoded by yuan-3zusi.CDS.1152.

Transport, Outer Membrane Porin
- NH3 [extracellular space] <-> NH3 [cytosol]. Ammonia transport via diffusion, encoded by yuan-3zusi.CDS.294 and yuan-3zusi.CDS.353.
- K+ [extracellular space] <-> K+ [cytosol]. Potassium uptake (EC 1.A.1.-.-), encoded by yuan-3zusi.CDS.1334.

ketogluconate metabolism
- NADP + 2-Dehydro-D-gluconate <-> NADPH + H+ + 2,5-diketo-D-gluconate in the cytosol. 2-dehydro-D-gluconate:NADP+ 2-oxidoreductase (EC 1.1.1.274), encoded by yuan-3zusi.CDS.305.

L-lysine biosynthesis I
- Pyruvate + L-Aspartate4-semialdehyde -> 2 H2O + H+ + Dihydrodipicolinate in the cytosol. L-Aspartate-4-semialdehyde hydro-lyase (adding pyruvate and cyclizing) (EC 4.2.1.52), encoded by yuan-3zusi.CDS.1209.

Peptidoglycan Metabolism
- ATP + NH3 + Undecaprenyl-diphospho-N-acetylmuramoyl-(N-acetylglucosamine)-L-alanyl-D-glutamyl-L-lysyl-D-alanyl-D-alanine -> ADP + Phosphate + H+ + Undecaprenyl-diphospho-N-acetylmuramoyl-(N-acetylglucosamine)-L-alanyl-D-glutaminyl-L-lysyl-D-alanyl-D-alanine in the cytosol. Undecaprenyl-diphospho-N-acetylmuramoyl-(N-acetylglucosamine)- (EC 6.3.1.2), encoded by yuan-3zusi.CDS.2491.

Purine and Pyrimidine Biosynthesis
- H+ + dATP + GMP <-> GDP + dADP in the cytosol. guanylate kinase (GMP:dATP), encoded by yuan-3zusi.CDS.393.

Murein Biosynthesis
- H2O + two linked disacharide pentapeptide and tetrapeptide murein units (uncrosslinked, middle of chain) <-> D-Alanine + two linked disacharide tetrapeptide murein units (uncrosslinked, middle of chain) in the cytosol. murein D,D-carboxypeptidase (murein5p4p) (periplasm) (EC 3.4.16.4), encoded by yuan-3zusi.CDS.2595 and yuan-3zusi.CDS.1530 and yuan-3zusi.CDS.1491 and yuan-3zusi.CDS.1093 and yuan-3zusi.CDS.389.
- H2O + two disacharide linked murein units, pentapeptide crosslinked tetrapeptide (A2pm->D-ala) (middle of chain) <-> D-Alanine + two disacharide linked murein units, tetrapeptide corsslinked tetrapeptide (A2pm->D-ala) (middle of chain) in the cytosol. murein D,D-carboxypeptidase (murein5px4p) (periplasm) (EC 3.4.16.4), encoded by yuan-3zusi.CDS.2595 and yuan-3zusi.CDS.1530 and yuan-3zusi.CDS.1491 and yuan-3zusi.CDS.1093 and yuan-3zusi.CDS.389.

Biotin metabolism
- ATP + BIOT -> PPi + Biotinyl-5-AMP in the cytosol. Biotin:CoA ligase (AMP-forming) (EC 6.3.4.11, 6.3.4.15, 6.3.4.10, 6.2.1.11, 6.3.4.9), encoded by yuan-3zusi.CDS.1258 and yuan-3zusi.CDS.336.
- Biotinyl-5-AMP + Apo-[carboxylase] <-> AMP + H+ + Holo-[carboxylase] in the cytosol. Biotinyl-5'-AMP:apo-[carboxylase] ligase (AMP-forming) (EC 6.3.4.10, 6.3.4.11, 6.3.4.15, 6.3.4.9), encoded by yuan-3zusi.CDS.1258 and yuan-3zusi.CDS.336.

superoxide radicals degradation
- O2 + H2O2 -> 2 H+ + 2 O2- in the cytosol. Superoxide:superoxide oxidoreductase (EC 1.15.1.1), encoded by yuan-3zusi.CDS.414.

superpathway of chorismate metabolism
- H2O + GTP -> Formate + H+ + 7,8-Dihydroneopterin 3'-triphosphate in the cytosol. GTP 7,8-8,9-dihydrolase (EC 3.5.4.16), encoded by yuan-3zusi.CDS.409.
- 1-4-Dihydroxy-2-naphthoate + Farnesylfarnesylgeraniol -> CO2 + PPi + 2-Demethylmenaquinol 8 in the cytosol. 1,4-dihydroxy-2-naphthoate octaprenyltransferase (EC 2.5.1.74), no gene assigned.

Respiration
- ATP + Phosphate <-> ADP + PPi in the cytosol. polyphosphate kinase (EC 2.7.4.1), encoded by yuan-3zusi.CDS.3120.

rubber biosynthesis
- Isopentenyldiphosphate + Farnesyldiphosphate -> PPi + H+ + trans,trans,cis-Geranylgeranyl diphosphate in the cytosol. Farnesyl diphosphate:Isopentenyl diphosphate farnesyl cistransferase (EC 2.5.1.-), encoded by yuan-3zusi.CDS.974.

glycerol degradation V
- Phosphoenolpyruvate + Glycerone <-> Pyruvate + Glycerone-phosphate in the cytosol. Phosphoenolpyruvate:glycerone phosphotransferase (EC 2.7.1.121), encoded by yuan-3zusi.CDS.2056 and yuan-3zusi.CDS.1139 and yuan-3zusi.CDS.2294 and yuan-3zusi.CDS.3023 and yuan-3zusi.CDS.2256.

Tyrosine metabolism
- H+ + Fumarate + Acetoacetate <-> H2O + Fumarylacetoacetate in the cytosol. 4-fumarylacetoacetate fumarylhydrolase (EC 3.7.1.2), encoded by yuan-3zusi.CDS.1603.

D-Alanine metabolism
- L-Alanine <-> D-Alanine in the cytosol. alanine racemase (EC 5.1.1.1), encoded by yuan-3zusi.CDS.322 and yuan-3zusi.CDS.3196.
- ATP + 2 D-Alanine -> ADP + Phosphate + H+ + Ala-Ala in the cytosol. D-AlanineD-Alanine ligase (ADP-forming) (EC 6.3.2.4), encoded by yuan-3zusi.CDS.2004.

Tryptophan metabolism
- 2-Amino-3-carboxymuconate semialdehyde -> H2O + Quinolinate in the cytosol. rxn02989, no gene assigned.

Sulfur metabolism
- 3-phosphoadenylylsulfate + trdrd -> Adenosine 3-5-bisphosphate + H+ + Sulfite + trdox in the cytosol. adenosine 3',5'-bisphosphate,sulfite:oxidized-thioredoxin oxidoreductase (3'-phosphoadenosine-5'-phosphosulfate -forming) (EC 1.8.4.8), encoded by yuan-3zusi.CDS.1323 and yuan-3zusi.CDS.2240 and yuan-3zusi.CDS.2815.

enterobacterial common antigen biosynthesis
- UDP-N-acetylglucosamine + Undecaprenylphosphate <-> UMP + Undecaprenyl diphospho N-acetyl-glucosamine in the cytosol. UDP-N-acetyl-D-glucosamine:undecaprenyl-phosphate N-acetyl-D-glucosamine phosphotransferase (EC 2.7.8.33), encoded by yuan-3zusi.CDS.2676.
- 2-Oxoglutarate + dTDP-4-amino-4,6-dideoxy-D-galactose <-> L-Glutamate + dTDP-4-oxo-6-deoxy-D-glucose in the cytosol. dTDP-4-amino-4,6-dideoxy-D-galactose:2-oxoglutarate aminotransferase (EC 2.6.1.-, 2.6.1.33, 2.6.1.59), encoded by yuan-3zusi.CDS.3297.

Benzoate degradation
- H+ + 4-Carboxymuconolactone -> CO2 + 3-oxoadipate-enol-lactone in the cytosol. 4-Carboxymuconolactone carboxy-lyase (EC 4.1.1.44), encoded by yuan-3zusi.CDS.1106.

Nucleotide Metabolism
- AMP + Triphosphate <-> ADP + PPi in the cytosol. adenylate kinase (Inorganic triphosphate), encoded by yuan-3zusi.CDS.2505.

beta-Alanine metabolism
- NADH + 2 H+ + beta-Alanine <-> H2O + NAD + 3-Aminopropanal in the cytosol. 3-aminopropanal:NAD+ oxidoreductase (EC 1.2.1.19, 1.2.1.3, 1.2.1.-, 1.2.1.5), encoded by yuan-3zusi.CDS.2281 and yuan-3zusi.CDS.2221.
- ATP + beta-Alanine + Pantoate -> PPi + AMP + 2 H+ + PAN in the cytosol. (R)-Pantoate:beta-alanine ligase (AMP-forming) (EC 6.3.2.1), encoded by yuan-3zusi.CDS.2888.

Lipopolysaccharide biosynthesis
- UDP-N-acetylglucosamine + H+ + HMA -> UDP-3-O-(beta-hydroxymyristoyl)-N-acetylglucosamine + ACP in the cytosol. (R)-3-Hydroxytetradecanoly-[acyl-carrier-protein]:UDP-N-acetyl-glucosamine 3-O-(3-hydroxytetradecanoyl)transferase (EC 2.3.1.129), encoded by yuan-3zusi.CDS.2584 and yuan-3zusi.CDS.3158.

9-decynoate biosynthesis
- ATP + Decanoate + ACP -> PPi + AMP + H+ + Decanoyl-ACP in the cytosol. acyl-[acyl-carrier-protein] synthetase  (n-C10:0) (EC 6.2.1.20), encoded by yuan-3zusi.CDS.2584 and yuan-3zusi.CDS.3158.

Alternate Carbon
- S-Adenosyl-L-methionine + trans-Aconitate <-> S-Adenosyl-homocysteine + (E)-3-(Methoxycarbonyl)pent-2-enedioate in the cytosol. S-adenosyl-L-methionine:(E)-prop-1-ene-1,2,3-tricarboxylate 2'-O-methyltransferase (EC 2.1.1.144), encoded by yuan-3zusi.CDS.1186.

Nucleotide Salvage Pathway
- H2O + TTP -> PPi + 2 H+ + dTMP in the cytosol. Nucleoside triphosphate pyrophosphorylase (dttp) (EC 3.6.1.-), encoded by yuan-3zusi.CDS.2551.

thiamine diphosphate biosynthesis I (E. coli)
- 2 H+ + 4-Amino-2-methyl-5-diphosphomethylpyrimidine + (2R,5Z)-4-methyl-5-[2-(phosphonatooxy)ethylidene]-2,5-dihydro-1,3-thiazole-2-carboxylate -> CO2 + PPi + Thiamine phosphate in the cytosol. thiamin phosphate synthase (EC 2.5.1.3), encoded by yuan-3zusi.CDS.1124.

thiazole biosynthesis II (aerobic bacteria)
- PPi + Adenylated-ThiS-Proteins -> ATP + C-terminal Gly-Gly residue in the cytosol. ATP:[ThiS] adenylyltransferase (EC 2.7.7.73), encoded by yuan-3zusi.CDS.484.
- 2 H2O + H+ + (2R,5Z)-4-methyl-5-[2-(phosphonatooxy)ethylidene]-2,5-dihydro-1,3-thiazole-2-carboxylate + C-terminal Gly-Gly residue -> 1-deoxy-D-xylulose5-phosphate + Iminoglycine + C-terminal Gly-NH-CH(2)-C(O)SH residue in the cytosol. thiazole synthase (EC 2.8.1.10), encoded by yuan-3zusi.CDS.1126.

L-lysine degradation VII
- H2O2 + 2-Oxo-6-aminocaproate -> H2O + CO2 + 5-Aminopentanoate in the cytosol. RXN-8243, no gene assigned.

thiazole biosynthesis I (facultative anaerobic bacteria)
- NADPH + S-Adenosyl-L-methionine + L-Tyrosine <-> NADP + L-Methionine + p-Cresol + 5'-Deoxyadenosine + Iminoglycine in the cytosol. rxn42709_c0 (EC 4.1.99.19), encoded by yuan-3zusi.CDS.1125 and yuan-3zusi.CDS.2799.

pyruvate fermentation to acetate and lactate I
- NAD + CoA + Pyruvate -> NADH + CO2 + Acetyl-CoA in the cytosol. pyruvate:NAD+ 2-oxidoreductase (CoA-acetylating) (EC 2.3.1.12, 1.8.1.4, 1.2.1.-, 1.2.4.1), encoded by yuan-3zusi.CDS.3031.

methylerythritol phosphate pathway I
- H2O + 1-Hydroxy-2-methyl-2-butenyl 4-diphosphate + Oxidized-flavodoxins <-> 2 H+ + 2-C-methyl-D-erythritol2-4-cyclodiphosphate + Reduced-flavodoxins in the cytosol. rxn43581_c0 (EC 1.17.7.3), encoded by yuan-3zusi.CDS.978.

glycogen degradation I
- Phosphate + Maltotetraose -> Glucose-1-phosphate + Amylotriose in the cytosol. maltodextrin phosphorylase (EC 2.4.1.1), encoded by yuan-3zusi.CDS.3222 and yuan-3zusi.CDS.536.

Transport, periplasmatic
- L-Proline [extracellular space] + H+ [extracellular space] <-> H+ [cytosol] + L-Proline [cytosol]. L-proline transport in via proton symport, no gene assigned.

iron reduction and absorption
- NAD + 2 Fe2+ + H+ <-> 2 fe3 + NADH in the cytosol. Fe2+:NAD+ oxidoreductase (EC 1.16.1.7), no gene assigned.

Transport, Nuclear
- H+ [extracellular space] + L-Glutamine [extracellular space] <-> L-Glutamine [cytosol] + H+ [cytosol]. L-glutamine reversible transport via proton symport, no gene assigned.

Threonine and Lysine Metabolism
- tetrahydrodipicolinate + 2 H+ + NADPH + NH3 -> meso-2,6-Diaminopimelate + NADP in the cytosol. diaminopimelate dehydrogenase, no gene assigned.